agita_genomic (mishakula-group/Dechloromonas_agitata_GSM): 4-hydroxybenzoate biosynthesis III (plants)
Organism: an organism or community that the file does not name
37 reactions and 2 genes.

reaction | equation | compartment | EC | gene rule | PMID
Succinyl-CoA:acetyl-CoA C-acyltransferase | CoA-c0 + 3-Oxoadipyl-CoA-c0 → Acetyl-CoA-c0 + Succinyl-CoA-c0 | cytosol | 2.3.1.16 | NZ_KI912532_1_2268105_2269373 | -
acetyl-CoA:propanoyl-CoA 2-C-acetyltransferase | Acetyl-CoA-c0 + Propionyl-CoA-c0 ⇌ CoA-c0 + 2-Methylacetoacetyl-CoA-c0 | cytosol | 2.3.1.16 | NZ_KI912532_1_2268105_2269373 | -
butanoyl-CoA:acetyl-CoA C-butanoyltransferase | Acetyl-CoA-c0 + Butyryl-CoA-c0 ⇌ CoA-c0 + 3-Oxohexanoyl-CoA-c0 | cytosol | 2.3.1.16 | NZ_KI912532_1_2268105_2269373 | -
(S)-hydroxyhexanoyl-CoA:NAD+ oxidoreductase | NAD-c0 + (S)-Hydroxyhexanoyl-CoA-c0 ⇌ H+-c0 + NADH-c0 + 3-Oxohexanoyl-CoA-c0 | cytosol | 1.1.1.35 | NZ_KI912532_1_2270363_2272231 | -
(S)-3-Hydroxyhexadecanoyl-CoA:NAD+ oxidoreductase | NAD-c0 + (S)-3-Hydroxyhexadecanoyl-CoA-c0 ⇌ H+-c0 + NADH-c0 + 3-Oxopalmitoyl-CoA-c0 | cytosol | 1.1.1.35 | NZ_KI912532_1_2270363_2272231 | -
myristoyl-CoA:acetylCoA C-myristoyltransferase | Acetyl-CoA-c0 + Myristoyl-CoA-c0 ⇌ CoA-c0 + 3-Oxopalmitoyl-CoA-c0 | cytosol | 2.3.1.16 | NZ_KI912532_1_2268105_2269373 | -
Octanoyl-CoA:acetyl-CoA C-acyltransferase | Acetyl-CoA-c0 + Octanoyl-CoA-c0 ⇌ CoA-c0 + 3-Oxodecanoyl-CoA-c0 | cytosol | 2.3.1.16 | NZ_KI912532_1_2268105_2269373 | -
(S)-hydroxydecanoyl-CoA:NAD+ oxidoreductase | NAD-c0 + (S)-Hydroxydecanoyl-CoA-c0 ⇌ H+-c0 + NADH-c0 + 3-Oxodecanoyl-CoA-c0 | cytosol | 1.1.1.35 | NZ_KI912532_1_2270363_2272231 | -
(S)-3-hydroxydodecanoyl-CoA:NAD+ oxidoreductase | NAD-c0 + (S)-3-Hydroxydodecanoyl-CoA-c0 ⇌ H+-c0 + NADH-c0 + 3-Oxododecanoyl-CoA-c0 | cytosol | 1.1.1.35 | NZ_KI912532_1_2270363_2272231 | -
Decanoyl-CoA:acetyl-CoA C-acyltransferase | Acetyl-CoA-c0 + Decanoyl-CoA-c0 ⇌ CoA-c0 + 3-Oxododecanoyl-CoA-c0 | cytosol | 2.3.1.16 | NZ_KI912532_1_2268105_2269373 | -
Hexanoyl-CoA:acetyl-CoA C-acyltransferase | Acetyl-CoA-c0 + Hexanoyl-CoA ⇌ CoA-c0 + 3-Oxooctanoyl-CoA-c0 | cytosol | 2.3.1.16 | NZ_KI912532_1_2268105_2269373 | -
(S)-hydroxyoctanoyl-CoA:NAD+ oxidoreductase | NAD-c0 + (S)-Hydroxyoctanoyl-CoA-c0 ⇌ H+-c0 + NADH-c0 + 3-Oxooctanoyl-CoA-c0 | cytosol | 1.1.1.35 | NZ_KI912532_1_2270363_2272231 | -
3alpha,7alpha,24-trihydroxy-5beta-cholestanoyl-CoA:NAD+ oxidoreductase | NAD-c0 + 3alpha,7alpha,24-Trihydroxy-5beta-cholestanoyl-CoA ⇌ H+-c0 + NADH-c0 + 3alpha,7alpha-Dihydroxy-5beta-24-oxocholestanoyl-CoA | cytosol | 1.1.1.35 | NZ_KI912532_1_2270363_2272231 | -
3alpha,7alpha,12alpha,24-tetrahydroxy-5beta-cholestanoyl-CoA:NAD+ oxidoreductase | NAD-c0 + 3alpha,7alpha,12alpha,24-Tetrahydroxy-5beta-cholestanoyl-CoA-c0 ⇌ H+-c0 + NADH-c0 + 3alpha,7alpha,12alpha-Trihydroxy-5beta-24-oxocholestanoyl-CoA | cytosol | 1.1.1.35 | NZ_KI912532_1_2270363_2272231 | -
3alpha,7alpha,12alpha,24-tetrahydroxy-5beta-cholestanoyl-CoA:NAD+ oxidoreductase | NAD-c0 + (24R,25R)-3alpha,7alpha,12alpha,24-Tetrahydroxy-5beta-cholestan-26- oyl-CoA ⇌ H+-c0 + NADH-c0 + 3alpha,7alpha,12alpha-Trihydroxy-5beta-24-oxocholestanoyl-CoA | cytosol | 1.1.1.35 | NZ_KI912532_1_2270363_2272231 | -
rxn03796 | CoA-c0 + Benzoyl acetyl-CoA ⇌ H+-c0 + Acetyl-CoA-c0 + Benzoyl-CoA-c0 | cytosol | 2.3.1.16 | NZ_KI912532_1_2268105_2269373 | -
Acyl-CoA:acetyl-CoA C-acyltransferase | Acetyl-CoA-c0 + Acyl-CoA-c0 ⇌ CoA-c0 + 3-Oxoacyl-CoA-c0 | cytosol | 2.3.1.16 | NZ_KI912532_1_2268105_2269373 | -
(3S)-3-Hydroxyacyl-CoA:NAD+ oxidoreductase | NAD-c0 + (S)-3-Hydroxyacyl-CoA-c0 ⇌ H+-c0 + NADH-c0 + 3-Oxoacyl-CoA-c0 | cytosol | 1.1.1.35 | NZ_KI912532_1_2270363_2272231 | -
(3S)-3-Hydroxyacyl-CoA:NAD+ oxidoreductase | NAD-c0 + (Hydroxymethylphenyl)succinyl-CoA-c0 ⇌ H+-c0 + NADH-c0 + Benzoylsuccinyl-CoA | cytosol | 1.1.1.35 | NZ_KI912532_1_2270363_2272231 | -
(S)-3-hydroxyacyl-CoA:NAD+ oxidoreductase | H+-c0 + NADH-c0 + 3-Oxoadipyl-CoA-c0 → NAD-c0 + (3S)-3-Hydroxyadipyl-CoA-c0 | cytosol | 1.1.1.35 | NZ_KI912532_1_2270363_2272231 | -
(S)-3-Hydroxybutanoyl-CoA:NAD+ oxidoreductase | NAD-c0 + (S)-3-Hydroxybutyryl-CoA-c0 → H+-c0 + NADH-c0 + Acetoacetyl-CoA-c0 | cytosol | 1.1.1.35 | NZ_KI912532_1_2270363_2272231 | - Closed in the default model.
(S)-3-Hydroxytetradecanoyl-CoA:NAD+ oxidoreductase | H+-c0 + NADH-c0 + 3-Oxotetradecanoyl-CoA-c0 → NAD-c0 + (S)-3-Hydroxytetradecanoyl-CoA-c0 | cytosol | 1.1.1.35 | NZ_KI912532_1_2270363_2272231 | -
rxn07680 | NAD-c0 + 3-Hydroxy-OPC8-CoA ⇌ H+-c0 + NADH-c0 + 3-Oxo-OPC8-CoA | cytosol | 1.1.1.35 | NZ_KI912532_1_2270363_2272231 | -
rxn07681 | Acetyl-CoA-c0 + OPC6-CoA ⇌ CoA-c0 + 3-Oxo-OPC8-CoA | cytosol | 2.3.1.16 | NZ_KI912532_1_2268105_2269373 | -
Lauroyl-CoA:acetyl-CoA C-acyltransferase | Acetyl-CoA-c0 + Lauroyl-CoA-c0 ⇌ CoA-c0 + 3-Oxotetradecanoyl-CoA-c0 | cytosol | 2.3.1.16 | NZ_KI912532_1_2268105_2269373 | -
rxn07685 | Acetyl-CoA-c0 + OPC4-CoA ⇌ CoA-c0 + 3-Oxo-OPC6-CoA | cytosol | 2.3.1.16 | NZ_KI912532_1_2268105_2269373 | -
rxn07689 | Acetyl-CoA-c0 + (+)-7-Isojasmonic acid CoA ⇌ CoA-c0 + 3-Oxo-OPC4-CoA | cytosol | 2.3.1.16 | NZ_KI912532_1_2268105_2269373 | -
rxn07727 | Acetyl-CoA-c0 + (4Z,7Z,10Z,13Z,16Z,19Z)-Docosahexaenoyl-CoA ⇌ CoA-c0 + (6Z,9Z,12Z,15Z,18Z,21Z)-3-Oxotetracosahexa-6,9,12,15,18,21-enoyl-CoA | cytosol | 2.3.1.16 | NZ_KI912532_1_2268105_2269373 | -
rxn07743 | Acetyl-CoA-c0 + (4Z,7Z,10Z,13Z,16Z)-Docosapentaenoyl-CoA ⇌ CoA-c0 + (6Z,9Z,12Z,15Z,18Z)-3-Oxotetracosapenta-6,9,12,15,18-enoyl-CoA | cytosol | 2.3.1.16 | NZ_KI912532_1_2268105_2269373 | -
7-methyl-3-oxo-6-octenoyl-CoA:acetyl-CoA C-acyltransferase | CoA-c0 + 7-Methyl-3-oxo-6-octenoyl-CoA ⇌ Acetyl-CoA-c0 + 5-Methylhex-4-enoyl-CoA | cytosol | 2.3.1.16 | NZ_KI912532_1_2268105_2269373 | -
3-methylcrotonyl-CoA:acetyl-CoA C-acyltransferase | CoA-c0 + 5-Methyl-3-oxo-4-hexenoyl-CoA ⇌ H+-c0 + Acetyl-CoA-c0 + Dimethylacryloyl-CoA-c0 | cytosol | 2.3.1.16 | NZ_KI912532_1_2268105_2269373 | -
rxn07684 | NAD-c0 + 3-Hydroxy-OPC6-CoA ⇌ H+-c0 + NADH-c0 + 3-Oxo-OPC6-CoA | cytosol | 1.1.1.35 | NZ_KI912532_1_2270363_2272231 | -
rxn07688 | NAD-c0 + 3-Hydroxy-OPC4-CoA ⇌ H+-c0 + NADH-c0 + 3-Oxo-OPC4-CoA | cytosol | 1.1.1.35 | NZ_KI912532_1_2270363_2272231 | -
3-hydroxy-5-methylhex-4-enoyl-CoA:NAD+ oxidoreductase | NAD-c0 + 3-Hydroxy-5-methylhex-4-enoyl-CoA ⇌ H+-c0 + NADH-c0 + 5-Methyl-3-oxo-4-hexenoyl-CoA | cytosol | 1.1.1.35 | NZ_KI912532_1_2270363_2272231 | -
3-Hydroxy-2-methylpropanoate:NAD+ oxidoreductase | NAD-c0 + (2R)-3-hydroxy-2-methylpropanoate ⇌ H+-c0 + NADH-c0 + (S)-Methylmalonate semialdehyde-c0 | cytosol | 1.1.1.35 | NZ_KI912532_1_2270363_2272231 | -
3-ketoacyl-CoA thiolase | CoA-c0 + 3-Oxostearoyl-CoA-c0 → H+-c0 + Acetyl-CoA-c0 + Palmitoyl-CoA-c0 | cytosol | 2.3.1.16 | NZ_KI912532_1_2268105_2269373 | -
3-hydroxyacyl-CoA dehydrogenase (3-oxooctadecanoyl-CoA) | NAD-c0 + (S)-3-Hydroxyoctadecanoyl-CoA-c0 → H+-c0 + NADH-c0 + 3-Oxostearoyl-CoA-c0 | cytosol | 1.1.1.35 | NZ_KI912532_1_2270363_2272231 | -